Th2_SpecificModel_matlab (HelikarLab/COMO): Miscellaneous
Organism: Homo sapiens
105 reactions and 74 genes.

- Methanol + NAD+ ⇌ Formaldehyde + H+ + NADH in the cytoplasm. Alcohol dehydrogenase (methanol) (EC 1.1.1.1), encoded by ADH1A or ADH7 or ADH6 or ((ADH1B) and (ADH1A)) or ((ADH1B) and (ADH1C)) or ADH5 or ADH4 or ((ADH1C) and (ADH1A)) or ADH1B or ADHFE1 or PTGR3 or ADH1C.
- Formaldehyde + 5,6,7,8-Tetrahydrofolate → H2O + 5,10-Methylenetetrahydrofolate in the cytoplasm. Fldact (EC 3.2.1.18), no gene assigned. taken from adipocyte model
- Formaldehyde + Reduced Glutathione ⇌ Hydroxymethylglutathione in the cytoplasm. S-(hydroxymethyl)glutathione synthase Methane metabolism EC:4.4.1.22, no gene assigned.
- Hydroxymethylglutathione + NAD+ ⇌ S-Formylglutathionate + H+ + NADH in the cytoplasm. S-(hydroxymethyl)glutathione dehydrogenase Methane metabolism EC:1.1.1.284, encoded by ADH5.
- S-Adenosyl-L-Methionine + Band Membrane Protein (Universal, Erythrocyte --> 2.1,3,4.1) ⇌ S-Adenosyl-L-Homocysteine + Band Membrane Protein (Methylated, Universal, Erythrocyte -> 2.1,3,4.1) + H+ in the cytoplasm. Band membrane protein-methyltransferase, no gene assigned. taken from RBC model
- 2 Hydrogen Peroxide → 2 H2O + Oxygen in the peroxisome. Catalase A  peroxisomal (EC 1.11.1.6), encoded by CAT.
- Farnesyl Diphosphate + 7 Isopentenyl Diphosphate → All Trans Decaprenyl Diphosphate + 7 Diphosphate in the cytoplasm. Decaprenyl synthase (EC 2.5.1.91), no gene assigned. PMID 10586494. by analogy to other dimethyl transferase rxns. See PMID: 10586494, human interemidate (from C15 ->C50) not explicitly determined yet, however it is known to occur since this pathway is essential in Q10 synthesis. For human metabolism: may be associated w/ GeneID: 23590 TPRT - recheck lit in future IT and NJ
- CO2 + H2O → H+ + Bicarbonate in the mitochondrion. Carboxylic acid dissociation (EC 4.2.1.1), encoded by CA5A or CA5B.
- Carbonic Acid → H+ + Bicarbonate in the extracellular. HMR 5409 (EC 3.1.1.13), no gene assigned.
- 5-Phosphonooxy-L-Lysine + H2O → L-Allysine + Ammonium + Orthophosphate in the cytoplasm. 5-Phosphonooxy-L-Lysine Phospho-Lyase (EC 4.2.3.134), encoded by PHYKPL.
- H+ + Oxaloacetate → CO2 + Pyruvate in the cytoplasm. Oxaloacetate decarboxylase (EC 1.1.1.38, 1.1.1.40, 4.1.1.3), no gene assigned.
- 3'-Phosphoadenylyl Sulfate + P-Cresol → Adenosine 3,5-Bismonophosphate + P-Cresol Sulfate in the cytoplasm. P-Cresol Sulfate Formation from P-Cresol, encoded by SULT1A1. AH: p-cresol sulfate is a common mammalian-microbial co-metabolite that is formed from microbiota-derived p-cresol. Carried out by the same human cytosolic sulfotransferase SULT1A1 (gene ID 6817) that works on acetaminophen (also in hepatocytes).
- H2O + Triphosphate → H+ + Orthophosphate + Diphosphate in the cytoplasm. Inorganic triphosphatase (EC 3.6.1.25), no gene assigned.
- H2O + Diphosphate → H+ + 2 Orthophosphate in the nucleus. Inorganic diphosphatase, nuclear (EC 3.6.1.1), no gene assigned.
- Hydrogen Peroxide + Methanol → Formaldehyde + 2 H2O in the cytoplasm. Peroxidase (multiple substrates) (EC 1.11.1.7), encoded by EPX or PRDX6. RS/TV (6/3/05) Peroxidases can act on a variety of substrates which are oxidized, not just methanol.
- R Total + ATP + CoA → R Total Coenzyme A + AMP + Diphosphate in the cytoplasm. group phosphotase 1 (EC 3.1.6.8), no gene assigned.
- R Total 2 Position + ATP + CoA → R Total 2 Coenzyme A + AMP + Diphosphate in the cytoplasm. group phosphotase 2, no gene assigned.
- R Total 3 Position + ATP + CoA → R Total 3 Coenzyme A + AMP + Diphosphate in the cytoplasm. group phosphotase 3, no gene assigned.
- 4 Iron (Fe2+) + 4 H+ + Oxygen → 4 Iron (Fe3+) + 2 H2O in the extracellular. Fe(II):oxygen oxidoreductase Porphyrin and chlorophyll metabolism EC:1.16.3.1, encoded by CP or ((FTL) and (FTH1) and (CP)) or ((FTMT)).
- 2 Ferricytochrome B5 + NADH → 2 Ferrocytochrome B5 + H+ + NAD+ in the cytoplasm. NADH:Ferricytochrome-B5 Oxidoreductase (EC 1.6.2.2), encoded by CYB5R3 or CYB5R1 or CYB5R2.
- Acetate + ATP + H+ → Acetyl Adenylate + Diphosphate in the cytoplasm. Acetate:CoA ligase (AMP-forming) Pyruvate metabolism EC:6.2.1.1, encoded by ACSS2 or ACSS1.
- Acetyl Adenylate + CoA → Acetyl Coenzyme A + AMP + H+ in the cytoplasm. Acetyl adenylate:CoA ligase (AMP-forming) Pyruvate metabolism EC:6.2.1.1, encoded by ACSS2 or ACSS1.
- Glycine + Succinyl Coenzyme A ⇌ 2-Amino-3-Oxoadipate + CoA in the mitochondrion. Succinyl Coenzyme A:Glycine C-Succinyl-Transferase (Decarboxylating) (EC 2.3.1.37), encoded by ALAS1 or ALAS2.
- 2-Amino-3-Oxoadipate + H+ ⇌ 5-Amino-4-Oxopentanoate + CO2 in the mitochondrion. Succinyl Coenzyme A:Glycine C-Succinyl-Transferase (Decarboxylating) (EC 2.3.1.37), encoded by ALAS1 or ALAS2.
- Glycerol + NADP+ → D-Glyceraldehyde + H+ + NADPH in the mitochondrion. Glycerol:NADP+ oxidoreductase Glycerolipid metabolism EC:1.1.1.72 EC:1.1.1.2, encoded by AKR1B1 or AKR1A1.
- D-Glyceraldehyde + H2O + NAD+ → D-Glycerate + 2 H+ + NADH in the mitochondrion. D-Glyceraldehyde:NAD+ oxidoreductase Glycerolipid metabolism EC:1.2.1.3, encoded by ALDH3A2 or ALDH2 or ALDH1B1 or ALDH9A1 or ALDH7A1.
- Citrate ⇌ Cis-Aconitate + H2O in the mitochondrion. Citrate hydro-lyase Citrate cycle (TCA cycle) / Glyoxylate and dicarboxylate metabolism EC:4.2.1.4, encoded by ACO2 or ACO1.
- ATP + H+ + Propionate → Propinol Adenylate + Diphosphate in the cytoplasm. Propanoate:CoA ligase (AMP-forming) Propanoate metabolism EC:6.2.1.1 EC:6.2.1.17 (EC 1.5.1.3), encoded by ACSS3 or ACSS2 or ACSS1.
- Propinol Adenylate + CoA → AMP + H+ + Propanoyl Coenzyme A in the cytoplasm. Propinol adenylate:CoA ligase (AMP-forming) Propanoate metabolism EC:6.2.1.17 EC:6.2.1.1, encoded by ACSS3 or ACSS2 or ACSS1.
- ATP + H+ + Propionate → Propinol Adenylate + Diphosphate in the mitochondrion. Propanoate:CoA ligase (AMP-forming) Propanoate metabolism EC:6.2.1.1 EC:6.2.1.17 (EC 2.7.7.12), encoded by ACSS3 or ACSS2 or ACSS1.
- Propinol Adenylate + CoA → AMP + H+ + Propanoyl Coenzyme A in the mitochondrion. Propinol adenylate:CoA ligase (AMP-forming) Propanoate metabolism EC:6.2.1.17, encoded by ACSS3 or ACSS2 or ACSS1.
- Lactose-6P + H2O → Lactose + Orthophosphate in the extracellular. Lactose 6-phosphate galactohydrolase Galactose metabolism EC:3.2.1.23, encoded by GLB1.
- H+ + Lipoamide + Pyruvate → S-Acetyldihydrolipoamide + CO2 in the mitochondrion. Pyruvate:[dihydrolipoyllysine-residue acetyltransferase]-lipoyllysine 2-oxidoreductase (decarboxylating, acceptor-acetylating) EC:1.2.4.1, encoded by ((PDHA1) and (PDHB)) or PDHA2.
- S-Acetyldihydrolipoamide + CoA → Acetyl Coenzyme A + Dihydrolipoamide in the mitochondrion. Acetyl-CoA:enzyme N6-(dihydrolipoyl)lysine S-acetyltransferase Glycolysis / Gluconeogenesis / Alanine and aspartate metabolism / Pyruvate metabolism EC:2.3.1.12, encoded by DLAT.
- D-Glyceraldehyde + H2O + NAD+ ⇌ D-Glycerate + 2 H+ + NADH in the cytoplasm. r0392 (EC 1.2.1.3), encoded by ALDH3A2 or ALDH2 or ALDH1B1 or ALDH9A1 or ALDH7A1.
- ATP + Sedoheptulose 7-Phosphate ⇌ Sedoheptulose 1,7-Bisphosphate + ADP + H+ in the cytoplasm. ATP:Sedoheptulose 7-phosphate 1-phosphotransferase EC:2.7.1.11, encoded by PFKL.
- Sedoheptulose 1,7-Bisphosphate ⇌ Dihydroxyacetone Phosphate + D-Erythrose 4-Phosphate in the cytoplasm. Sedoheptulose 1,7-bisphosphate D-glyceraldehyde-3-phosphate-lyase Carbon fixation EC:4.1.2.13, encoded by ALDOC or ALDOB or ALDOA.
- Sedoheptulose 7-Phosphate + Uridine-5'-TrIphosphate ⇌ Sedoheptulose 1,7-Bisphosphate + H+ + Uridine Diphosphate in the cytoplasm. UTP:Sedoheptulose 7-phosphate 1-phosphotransferase EC:2.7.1.11, encoded by PFKL.
- Isocitric Acid + NADP+ ⇌ Oxalosuccinate + H+ + NADPH in the cytoplasm. Isocitrate:NADP+ oxidoreductase (decarboxylating) Citrate cycle (TCA cycle) EC:1.1.1.42, encoded by IDH1 or IDH2.
- Oxalosuccinate + H+ → 2-Oxoglutarate + CO2 in the cytoplasm. Oxalosuccinate:NADP+ oxidoreductase (decarboxylating) Citrate cycle (TCA cycle) EC:1.1.1.42, encoded by IDH1.
- Isocitric Acid + NADP+ → Oxalosuccinate + H+ + NADPH in the mitochondrion. Isocitrate:NADP+ oxidoreductase (decarboxylating) Citrate cycle (TCA cycle) EC:1.1.1.42, encoded by IDH1 or IDH2.
- Oxalosuccinate + H+ → 2-Oxoglutarate + CO2 in the mitochondrion. Oxalosuccinate:NADP+ oxidoreductase (decarboxylating) Citrate cycle (TCA cycle) EC:1.1.1.42, encoded by ((IDH3G) and (IDH3B) and (IDH3A)) or IDH1 or IDH2.
- Isocitric Acid + NAD+ ⇌ Oxalosuccinate + H+ + NADH in the mitochondrion. EC:1.1.1.42, encoded by ((IDH3G) and (IDH3B) and (IDH3A)) or IDH1 or IDH2.
- Isocitric Acid + NADP+ ⇌ Oxalosuccinate + H+ + NADPH in the peroxisome. Isocitrate:NADP+ oxidoreductase (decarboxylating) Citrate cycle (TCA cycle) EC:1.1.1.42, encoded by IDH1 or IDH2.
- Oxalosuccinate + H+ → 2-Oxoglutarate + CO2 in the peroxisome. Oxalosuccinate:NADP+ oxidoreductase (decarboxylating) Citrate cycle (TCA cycle) EC:1.1.1.42, encoded by IDH1 or IDH2.
- Isocitric Acid → Cis-Aconitate + H2O in the mitochondrion. Isocitrate hydro-lyase Citrate cycle (TCA cycle) / Glyoxylate and dicarboxylate metabolism EC:4.2.1.3, encoded by ACO2 or ACO1.
- 2-Oxoadipate + H+ + Lipoamide → S-Glutaryldihydrolipoamide + CO2 in the mitochondrion. 2-Oxoadipate:lipoamde 2-oxidoreductase(decarboxylating and acceptor-succinylating) Lysine degradation EC:1.2.4.2, encoded by OGDH.
- S-Glutaryldihydrolipoamide + CoA → Dihydrolipoamide + Glutaryl Coenzyme A in the mitochondrion. Glutaryl-CoA:dihydrolipoamide S-succinyltransferase Lysine degradation EC:2.3.1.61, encoded by DLST.
- Homocarnosine + H2O + H+ → 4-Aminobutanoate + L-Histidine in the cytoplasm. Alpha-Aminobutyryl histidine hydrolase Urea cycle and metabolism of amino groups EC:3.4.13.3, no gene assigned.
- Gentisate Aldehyde + H2O + NAD+ ⇌ 2,5-Dihydroxybenzoate + 2 H+ + NADH in the cytoplasm. Gentisate aldehyde:NAD+ oxidoreductase Tyrosine metabolism EC:1.2.1.29, no gene assigned.
- S-(2-Methylbutanoyl)-Dihydrolipoamide + CoA → 2-Methylbutanoyl Coenzyme A + Dihydrolipoamide in the mitochondrion. (S)-2-methylbutanoyl-CoA:enzyme N6-(dihydrolipoyl)lysine S-(2-methylbutanoyl)transferase Valine, leucine and isoleucine degradation EC:2.3.1.168, encoded by DBT.
- D-Tagatofuranose 6-Phosphate + Cytidine-5'-Triphosphate ⇌ D-Tagatofuranose 1,6-Bisphosphate + Cytidine-5'-DIphosphate + H+ in the cytoplasm. CTP:D-Tagatose 6-phosphate 1-phosphotransferase Galactose metabolism EC:2.7.1.11, encoded by PFKL.
- D-Tagatofuranose 6-Phosphate + Iinosine-5'-Triphosphate ⇌ D-Tagatofuranose 1,6-Bisphosphate + H+ + Inosine-5'-Diphosphate in the cytoplasm. ITP:D-Tagatose 6-phosphate 1-phosphotransferase Galactose metabolism EC:2.7.1.11, encoded by PFKL.
- Galactosylglycerol + H2O ⇌ D-Galactose + Glycerol in the extracellular. Galactosylglycerol galactohydrolase Galactose metabolism EC:3.2.1.22 EC:3.2.1.23, encoded by GLA.
- 2-Methyl-3-Oxopropanoate + H2O + NAD+ ⇌ Methylmalonate + 2 H+ + NADH in the cytoplasm. (S)-Methylmalonate semialdehyde:NAD+ oxidoreductase Valine, leucine and isoleucine degradation EC:1.2.1.3, encoded by ALDH3A2 or ALDH2 or ALDH1B1 or ALDH9A1 or ALDH7A1.
- L-3-Cyanoalanine + L-Glutamate + H+ → Gamma-Glutamyl-Beta-Cyanoalanine + H2O in the extracellular. (5-Glutamyl)-peptide:amino-acid 5-glutamyltransferase Cyanoamino acid metabolism EC:2.3.2.2, encoded by ((GGT5) or GGT1 or GGTLC1 or GGT2P or LOC102724197 or GGT7 or (GGT6)) or (((GGT5) or GGT1 or GGTLC1 or GGT2P or LOC102724197 or GGT7 or (GGT6)) and (GGTLC2)).
- L-3-Cyanoalanine + L-Glutamate + 2 H+ → Gamma-Glutamyl-3-Aminopropiononitrile + CO2 + H2O in the extracellular. (5-Glutamyl)-peptide:amino-acid 5-glutamyltransferase Cyanoamino acid metabolism EC:2.3.2.2, encoded by ((GGT5) or GGT1 or GGTLC1 or GGT2P or LOC102724197 or GGT7 or (GGT6)) or (((GGT5) or GGT1 or GGTLC1 or GGT2P or LOC102724197 or GGT7 or (GGT6)) and (GGTLC2)).
- S-(3-Methylbutanoyl)-Dihydrolipoamide + CoA → Dihydrolipoamide + Isovaleryl Coenzyme A in the mitochondrion. 3-methylbutanoyl-CoA:enzyme N6-(dihydrolipoyl)lysine S-(3-methylbutanoyl)transferase Valine, leucine and isoleucine degradation EC:2.3.1.168, encoded by DBT.
- 3-Ketolactose + H2O → 3-Keto-Beta-D-Galactose + D-Glucose in the extracellular. 3-Ketolactose galactohydrolase Galactose metabolism EC:3.2.1.23, encoded by GLB1.
- Uroporphyrinogeni + 4 H+ ⇌ 4 CO2 + Coproporphyrinogen I in the extracellular. Uroporphyrinogen I carboxy-lyase Porphyrin and chlorophyll metabolism EC:4.1.1.37, encoded by UROD.
- 3-Hydroxyisobutyryl Coenzyme A + H2O → 3-Hydroxy-2-Methylpropanoate + CoA + H+ in the mitochondrion. 3-Hydroxy-2-Methylpropanoyl Coenzyme A Hydrolase (EC 3.1.2.4), encoded by HIBCH.
- Thiosulfate + H2O → Hydrosulfide + 2 H+ + Sulfate in the cytoplasm. Spontaneous reaction (EC 1.5.1.20), no gene assigned.
- Citrate → Acetate + Oxaloacetate in the mitochondrion. Citrate oxaloacetate-lyase ((pro-3S)-CH2COO- -->acetate) Citrate cycle (TCA cycle) EC:4.1.3.6, no gene assigned.
- 14-Demethyllanosterol + H+ + NADPH + 2 Oxygen → 4Alpha-Methylzymosterol-4-Carboxylate + 2 H2O + NADP+ in the endoplasmic_reticulum. Methylsterol Monooxygenase (EC 1.14.13.72), no gene assigned.
- 3-Keto-4-Methylzymosterol + 3 H+ + NADP+ ⇌ 4Alpha-Methylzymosterol + NADPH in the endoplasmic_reticulum. Hydroxysteroid (17-Beta) Dehydrogenase 7 (EC 1.1.1.270), encoded by HSD17B7.
- Phosphorylase-Limit Dextrin (Glycogenin-1,6{4[1,4-Glc], 4[1,4-Glc]}) → Glycogenin-G7G1 in the cytoplasm. Amylo-1,6-glucosidase, 4-alpha-glucanotransferase EC:2.4.1.25, encoded by AGL. Closed in the default model.
- Glycogenin-G7G1 + H2O → D-Glucose + Glycogen, Structure 3 (Glycogenin-7[1,4-Glc]) in the cytoplasm. Amylo-1,6-glucosidase, 4-alpha-glucanotransferase EC:3.2.1.33, encoded by AGL. Closed in the default model.
- Gm1-Pool + H2O → Gm2-Pool + D-Galactose in the extracellular. D-Galactosyl-N-acetyl-D-galactosaminyl-(N-acetylneuraminyl)-D- galactosyl-D-glucosylceramide galactohydrolase EC:3.2.1.23, encoded by GLB1.
- Butanoyl Coenzyme A + Ubiquinone-10 → Crotonoyl Coenzyme A + Ubiquinol-10 in the mitochondrion. Acyl-CoA Oxidase (EC 1.3.3.6), encoded by ACOX3 or ACOX1.
- L-Gulonate + NADP+ ⇌ D-Glucuronate + H+ + NADPH in the cytoplasm. RE0383C (EC 1.1.1.2), encoded by AKR1A1.
- 2,3-Cyclic Uridine-5'-Monophosphate + H2O ⇌ 3-Uridine-5'-Monophosphate + H+ in the extracellular. 2',3'-Cyclic-Nucleotide 3'-Phosphodiesterase (EC 3.1.4.37), encoded by CNP.
- S-Adenosyl-L-Methionine + N-Benzoylglycinate → O-Methylhippurate + S-Adenosyl-L-Homocysteine + H+ in the cytoplasm. Catechol O-Methyltransferase (EC 2.1.1.6), no gene assigned.
- 5Alpha-Pregnane-3,20-Dione + H+ + NADH ⇌ Allopregnanolone + NAD+ in the cytoplasm. 3Alpha-Hydroxysteroid 3-Dehydrogenase (Si-Specific) (EC 1.1.1.50), no gene assigned.
- Allopregnanolone + H+ + NADH + Oxygen → 21-Hydroxyallopregnanolone + H2O + NAD+ in the cytoplasm. Steroid 21-Monooxygenase (EC 1.14.99.10), no gene assigned.
- Dopaminochrome + H+ + NADPH ⇌ Leukoaminochrome + NADP+ in the cytoplasm. NADPH:Quinone Reductase (EC 1.6.5.5), no gene assigned.
- De-Fuc Form Of Pa6 (Wo Peptide Linkage) [cytoplasm] ⇌ De-Fuc Form Of Pa6 (Wo Peptide Linkage) [lysosome]. Transport of De-Fuc Form of Pa6, Lysosomal, no gene assigned.
- Cholesterol + Palmitoyl Coenzyme A (N-C16:0 Coenzyme A) → Cholest-5-En-3Beta-Yl Hexadecanoate + CoA in the endoplasmic_reticulum. EC:2.3.1.26, encoded by SOAT1 or SOAT2.
- Cholest-5-En-3Beta-Yl Hexadecanoate + H2O → Cholesterol + H+ + Hexadecanoate (N-C16:0) in the endoplasmic_reticulum. EC:3.1.1.13, encoded by LIPA or CEL.
- Cholesterol + Trans-Hexadec-2-Enoyl Coenzyme A → Cholest-5-En-3Beta-Yl (9Z-Hexadecenoate) + CoA in the endoplasmic_reticulum. EC:2.3.1.26, encoded by SOAT1 or SOAT2.
- Cholest-5-En-3Beta-Yl (9Z-Hexadecenoate) + H2O → Cholesterol + H+ + Hexadecenoate (N-C16:1) in the endoplasmic_reticulum. EC:3.1.1.13, encoded by LIPA or CEL.
- Cholesterol + Stearoyl Coenzyme A (N-C18:0 Coenzyme A) → Cholest-5-En-3Beta-Yl Octadecanoate + CoA in the endoplasmic_reticulum. Sterol O-Acyltransferase (EC 2.3.1.26), encoded by SOAT1 or SOAT2.
- Cholest-5-En-3Beta-Yl Octadecanoate + H2O → Cholesterol + H+ + Octadecanoate (N-C18:0) in the endoplasmic_reticulum. Sterol Esterase (EC 3.1.1.13), encoded by LIPA or CEL.
- Cholesterol + Octadecenoyl Coenzyme A (N-C18:1 Coenzyme A) → Cholest-5-En-3B-Yl (9Z-Octadecenoate) + CoA in the endoplasmic_reticulum. EC:2.3.1.26, encoded by SOAT1 or SOAT2.
- Cholest-5-En-3B-Yl (9Z-Octadecenoate) + H2O → Cholesterol + H+ + Octadecenoate (N-C18:1) in the endoplasmic_reticulum. EC:3.1.1.13, encoded by LIPA or CEL.
- Cholesterol + Linoleic Coenzyme A → Cholest-5-En-3Beta-Yl (9Z,12Z-Octadecadienoate) + CoA in the endoplasmic_reticulum. EC:2.3.1.26, encoded by SOAT1 or SOAT2.
- Cholest-5-En-3Beta-Yl (9Z,12Z-Octadecadienoate) + H2O → Cholesterol + H+ + Linoleate in the endoplasmic_reticulum. EC:3.1.1.13, encoded by LIPA or CEL.
- Cholesterol + Gamma-Linolenoyl Coenzyme A → Cholest-5-En-3Beta-Yl (9Z,12Z,15Z-Octadecatrienoate) + CoA in the endoplasmic_reticulum. EC:2.3.1.26, encoded by SOAT1 or SOAT2.
- Cholest-5-En-3Beta-Yl (9Z,12Z,15Z-Octadecatrienoate) + H2O → Cholesterol + H+ + Alpha-Linolenate in the endoplasmic_reticulum. EC:3.1.1.13, encoded by LIPA or CEL.
- Cholesterol + Gamma-Linolenoyl Coenzyme A → Cholesterol-Ester-Gamma-Lin + CoA in the endoplasmic_reticulum. EC:2.3.1.26, encoded by SOAT1 or SOAT2.
- Cholesterol-Ester-Gamma-Lin + H2O → Cholesterol + H+ + Gamma-Linolenate in the endoplasmic_reticulum. EC:3.1.1.13, encoded by LIPA or CEL.
- Arachidonoyl Coenzyme A + Cholesterol → Cholest-5-En-3Beta-Yl (5Z,8Z,11Z,14Z-Eicosatetraenoate) + CoA in the endoplasmic_reticulum. EC:2.3.1.26, encoded by SOAT1 or SOAT2.
- Cholest-5-En-3Beta-Yl (5Z,8Z,11Z,14Z-Eicosatetraenoate) + H2O → Arachidonate + Cholesterol + H+ in the endoplasmic_reticulum. EC:3.1.1.13, encoded by LIPA or CEL.
Boundary reactions, extracellular, leaves the system: 5-S-Cysteinylglycine Dopa; (12S)-12-hydroxyheptadeca-5,8,10-trienoic acid (12S-HHT); 5-S-Cysteinyldopa; 5-S-Glutathionyl-L-Dopa; Gibberellin A1; Galactosyl Glucosyl Ceramide; Gd1B; Ganglioside Gm1; Gm1B; N-Acetyl-Beta-D-Galactosaminyl-(1->4)-[Alpha-N-Acetylneuraminosyl-(2->3)]-Beta-D-Galactosyl-Beta-D-Glucosyl-(1<->1)-Ceramide Anion; Gt1B; Nicotinamide Adenine Dinucleotide - Reduced; 1-Phosphatidyl-1D-Myo-Inositol.

Genes: ADH1A, ADH7, ADH6, ADH1B, ADH1C, ADH5, ADH4, ADHFE1, PTGR3, CAT, CA5A, CA5B, PHYKPL, SULT1A1, EPX, PRDX6, CP, FTL, FTH1, FTMT, CYB5R3, CYB5R1, CYB5R2, ACSS2, ACSS1, IDH1, IDH3G, IDH3B, IDH3A, IDH2, ALAS1, ALAS2, ACSS3, AKR1B1, AKR1A1, ACO2, ACO1, GLB1, PDHA1, PDHB, PDHA2, ALDH3A2, ALDH2, ALDH1B1, ALDH9A1, ALDH7A1, ALDOC, ALDOB, ALDOA, PFKL, OGDH, DLAT, DLST, DBT, GLA, GGT5, GGT1, GGTLC1, GGT2P, LOC102724197, GGT7, GGT6, GGTLC2, UROD, HIBCH, HSD17B7, SOAT1, SOAT2, LIPA, CEL, AGL, ACOX3, ACOX1, CNP